SRR9274674.asm1 (Gibbons-Lab/2021_microbiome_course_data), a genome-scale metabolic model of an organism or community that the file does not name: subsystems with one or two reactions
The model file names no subsystems; reactions are grouped by the subsystem or pathway that their identifiers have in BiGG, VMH, KEGG or MetaCyc, so a group may be only a fragment of its pathway.

Alternate Carbon
- H+ + L-Lactaldehyde + NADPH <-> 1,3-Propanediol + NADP+ in the cytosol. 1,3-propanediol dehydrogenase, encoded by k141_230_112.

Pantothenate and CoA biosynthesis
- 2-Dehydropantoate <-> 3-Methyl-2-oxobutanoate + Formaldehyde in the cytosol. 2-dehydropantoate formaldehyde-lyase (3-methyl-2-oxobutanoate-forming) (EC 2.1.2.11, 4.1.2.12), encoded by k141_270_190.
- Beta-Alanine + ATP + (R)-Pantoate -> AMP + H+ + (R)-Pantothenate + Diphosphate in the cytosol. Pantoate---beta-alanine ligase (EC 6.3.2.1), encoded by k141_441_110.

Ubiquinone and other terpenoid-quinone biosynthesis
- 2-Oxoglutarate + H+ + Isochorismate <-> 2-Succinyl-6-hydroxy-2,4-cyclohexadiene-1-carboxylate + CO2 + Pyruvate in the cytosol. 2 succinyl 6 hydroxy 2 4 cyclohexadiene 1 carboxylate synthase (EC 2.2.1.9, 2.5.1.64, 4.1.1.71, 4.1.3.-, 4.2.99.20), encoded by k141_83_58.
- All-trans-Heptaprenyl diphosphate + Isopentenyl diphosphate -> All-trans-Octaprenyl diphosphate + Diphosphate in the cytosol. R05611, encoded by k141_58_68.

Benzoate degradation
- CoA + 3-Oxoadipyl-CoA -> Acetyl-CoA + Succinyl-CoA in the cytosol. 3-oxoadipyl-CoA thiolase (EC 2.3.1.16, 2.3.1.174), no gene assigned.
- 4-Carboxymuconolactone + H+ -> 5-Oxo-4,5-dihydrofuran-2-acetate + CO2 in the cytosol. 4 carboxymuconolactone decarboxylase (EC 4.1.1.44), encoded by k141_200_38.

Cofactor and Prosthetic Group Biosynthesis, Thiamine Metabolism
- 4-Hydroxy-benzyl alcohol + NAD+ <-> 4-Hydroxybenzaldehyde + H+ + NADH in the cytosol. 4 hydroxy benzyl alcohol dehydrogenase, no gene assigned.

PHB byosynthesis
- Acetoacetyl-CoA + H+ + NADPH <-> (R)-3-Hydroxybutyryl-CoA + NADP+ in the cytosol. Acetoacetyl CoA reductase (EC 1.1.1.36), encoded by k141_300_18.

Alternate Carbon, Butanediol Metabolism
- R Acetoin + CoA + NAD+ -> Acetaldehyde + Acetyl-CoA + H+ + NADH in the cytosol. Acetoin dehydrogenase, encoded by k141_397_18 and k141_52_30.

aminophosphonate metabolism
- 2-Aminoethylphosphonate + Pyruvate -> Phosphonoacetaldehyde + L-Alanine + H+ in the cytosol. 2 aminoethylphosphonate pyruvate transaminase (EC 2.6.1.37), encoded by k141_283_10.
- Phosphonoacetaldehyde + H2O -> Acetaldehyde + Phosphate in the cytosol. Phosphonoacetaldehyde hydrolase (EC 3.11.1.1), encoded by k141_296_12.

Coenzymes and prosthetic groups
- 5-amino-1-(5-phospho-D-ribosyl)imidazole + H2O -> 4-Amino-5-hydroxymethyl-2-methylpyrimidine + Glycolaldehyde + 0.5 O2 + Phosphate in the cytosol. 4 amino 5 hydroxymethyl 2 methylpyrimidine synthetase, encoded by k141_169_30.
- Dethiobiotin + 2 Sulfur -> Biotin + Hydrogen sulfide in the cytosol. Biotin synthase (EC 2.8.1.6), encoded by k141_149_16.

Amino acid metabolism: Cysteine and Methionine metabolism
- O Acetyl L homoserine + Hydrogen sulfide -> Acetate + L-Homocysteine + H+ in the cytosol. O-aceytlhomoserine thiol lyase, encoded by k141_107_22.

Purine metabolism (De novo)
- 5-amino-1-(5-phospho-D-ribosyl)imidazole + ATP + CO2 + H2O -> 5-amino-1-(5-phospho-D-ribosyl)imidazole-4-carboxylate + ADP + 2 H+ + Phosphate in the cytosol. Phosphoribosylaminoimidazole carboxylase  ATP dependent, encoded by k141_443_12.
- ATP + Glycine + 5-Phospho-beta-D-ribosylamine <-> ADP + N1-(5-Phospho-D-ribosyl)glycinamide + H+ + Phosphate in the cytosol. Phosphoribosylamine---glycine ligase (EC 6.3.4.13), encoded by k141_58_77.

IMP Biosynthesis
- 5-amino-1-(5-phospho-D-ribosyl)imidazole + CO2 <-> 5-amino-1-(5-phospho-D-ribosyl)imidazole-4-carboxylate + H+ in the cytosol. Phosphoribosylaminoimidazole carboxylase (EC 4.1.1.21), encoded by k141_443_12 or (k141_270_184 and k141_443_12).

Glycerolipid metabolism
- D-Glyceraldehyde + H+ + NADPH <-> Glycerol + NADP+ in the cytosol. Alcohol dehydrogenase  glycerol  NADP (EC 1.1.1.2, 1.1.1.21, 1.1.1.372, 1.1.1.72), encoded by k141_148_29 or k141_200_27.

1 2 Propanediol Catabolism
- H+ + NADH + Propanal <-> NAD+ + 1-Propanol in the cytosol. Alcohol dehydrogenase Propanal (EC 1.1.1.1, 1.1.1.2, 1.1.1.202, 1.1.1.21, 1.1.1.51), encoded by k141_148_29.

beta-Alanine metabolism
- L-Carnosine + H2O -> Beta-Alanine + L-Histidine in the cytosol. Nalpha-(beta-alanyl)-L-histidine hydrolase IR, encoded by k141_380_28 or k141_62_45.
- Beta-Alanine + Pyruvate <-> L-Alanine + Malonate semialdehyde in the cytosol. B alanine pyruvate aminotransferase (EC 2.6.1.18), encoded by k141_149_16.

Alanine, aspartate and glutamate metabolism
- L-Aspartate + H+ -> L-Alanine + CO2 in the cytosol. Aspartate 4-decarboxylase (EC 4.1.1.12), encoded by k141_270_154.

Cell Envelope Biosynthesis, Cellulose Metabolism
- Cellobiose + H2O -> 2 D-Glucose in the periplasm. Beta glucosidase  periplasmic, encoded by k141_135_246.

Alternate Carbon and Nitrogen source, Nucleotide Metabolism
- 3-Ureidoisobutyrate + H2O + 2 H+ -> L-3-Amino-isobutanoate + CO2 + Ammonium in the cytosol. Beta ureidopropionase, no gene assigned.

ROS Detoxification
- 2 Hydrogen peroxide -> 2 H2O + O2 in the cytosol. Catalase (EC 1.11.1.21, 1.11.1.6), encoded by k141_409_11.
- 2 H+ + 2 Superoxide anion -> Hydrogen peroxide + O2 in the cytosol. Superoxide dismutase (EC 1.15.1.1), encoded by k141_169_25.

Other function
- Choline + FAD -> Betaine aldehyde + FADH2 in the cytosol. Choline dehydrogenase  FAD dependent (EC 1.1.99.1), encoded by k141_148_29.

Alternate Carbon and Nitrogen source, D Amino acids Metabolism
- FAD + H2O + D-Methionine -> 2-keto-4-methylthiobutyrate + FADH2 + Ammonium in the cytosol. D Amino acid dehydrogenase  D met, no gene assigned.

Alternate Carbon and Nitrogen source, Ectoine Metabolism
- L-2,4-Diaminobutanoate + 2-Oxoglutarate + H+ <-> L-Aspartate 4-semialdehyde + L-Glutamate in the cytosol. DABA aminotransferase, no gene assigned.

Pyrimidine Biosynthesis
- NADH + Orotate + H+ -> (S)-Dihydroorotate + NAD+ in the cytosol. Dihydoorotic acid dehydrogenase (EC 1.3.1.14), encoded by k141_362_53.

Alternate Carbon, Ascorbate and Aldarate Metabolism
- 2,5-diketo-D-gluconate + H+ + NADPH -> 2-Dehydro-D-gluconate + NADP+ in the cytosol. 2 5 diketo D gluconate reductase, encoded by k141_200_27.
- 2 5 Dioxopentanoate + H2O + NADP+ <-> 2-Oxoglutarate + 2 H+ + NADPH in the cytosol. Ketoglutarate semialdehyde dehydrogenase, no gene assigned.

Methionine Salvage
- 2,3-diketo-5-methylthio-1-phosphopentane + H2O -> 1,2-Dihydroxy-5-(methylthio)pent-1-en-3-one + Phosphate in the cytosol. Enolase-phosphatase E1 (EC 3.1.3.77), no gene assigned.

Methane metabolism
- Formate + NAD+ -> CO2 + NADH in the cytosol. Formate dehydrogenase (EC 1.2.1.2), encoded by k141_108_174 or k141_83_101.

Phosphate and sulfur
- Flavin mononucleotide reduced C17H21N4O9P + O2 + Taurine -> Aminoacetaldehyde C2H5NO + FMN C17H19N4O9P + H2O + H+ + Sulfite in the cytosol. FMN dependent monooxygenase  taurine, no gene assigned.

Photosynthesis
- 2 Reduced ferredoxin + H+ + NADP+ <-> 2 Oxidized ferredoxin + NADPH in the cytosol. Ferredoxin---NADP+ reductase (EC 1.18.1.2), encoded by k141_230_93.
- H+ + NADPH + 0.5 O2 -> H2O + NADP+ in the cytosol. Mehler reaction (EC 1.6.3.2), encoded by k141_61_84.

Cholesterol metabolism
- Farnesyl diphosphate + Isopentenyl diphosphate -> Geranylgeranyl diphosphate + Diphosphate in the cytosol. Farnesyltranstransferase (EC 2.5.1.29), encoded by k141_148_76 or k141_296_80 or k141_58_68.

Lysine degradation
- Glutaryl-CoA mitochondria <-> Crotonoyl-CoA + CO2 + H+ in the cytosol. GCDH, no gene assigned.

Glucan Metabolism
- Beta-1,3/1,4-glucan (Barley, n=4, Glc beta1->3,4 Glc) + 3 H2O -> 4 D-Glucose in the cytosol. Glucan hydrolysis by beta-1,4- and beta-1,3 glucosidase, encoded by k141_58_14 or k141_83_71.
- Beta-1,3/1,4-glucan (Barley, n=6, Glc beta1->3,4 Glc) + 5 H2O -> 6 D-Glucose in the cytosol. Glucan hydrolysis by beta-1,4- and beta-1,3 glucosidase, encoded by k141_58_14 or k141_83_71.

Photorespiration/Glyoxylate Degredation
- Glyoxylate + H+ + NADH + Ammonium -> Glycine + H2O + NAD+ in the cytosol. Gylcine dehydrogenase (deamidating), encoded by k141_118_14.

Calvin cycle/Pentose phosphate pathway
- (R)-S-Lactoylglutathione <-> Reduced glutathione + Methylglyoxal in the cytosol. Glyoxalase I; Ni-dependent (EC 4.4.1.5), encoded by k141_118_40.

Glutathione metabolism
- 2 Reduced glutathione + Hydrogen peroxide -> Oxidized glutathione + 2 H2O in the cytosol. Glutathione peridoxase (EC 1.11.1.9), encoded by k141_323_14 or k141_93_46.

Hydrogen production
- H+ + NADPH <-> Hydrogen + NADP+ in the cytosol. Bidirectional [NiFe] Hydrogenase (EC 1.12.1.3, 1.12.1.5), encoded by k141_83_101 and k141_83_99.

Nitrite metabolism
- 2 H+ + Hydroxylamine + NADH <-> H2O + NAD+ + Ammonium in the cytosol. Hydroxylamine reductase (EC 1.7.1.10, 1.7.99.1), encoded by k141_270_201.
- Nitrate + Reduced thioredoxin -> H2O + Nitrite + Oxidized thioredoxin in the cytosol. NTRARz, encoded by k141_93_46.

Teichoic acid biosynthesis
- All trans Hexaprenyl diphosphate + Isopentenyl diphosphate -> All-trans-Heptaprenyl diphosphate + Diphosphate in the cytosol. Trans-hexaprenyltranstransferase (EC 2.5.1.-), encoded by k141_58_68.

Tyrosine metabolism
- 2-Hydroxyhepta-2-4-dienedioate <-> 2-Oxohept-3-ene-1,7-dioate in the cytosol. 2-hydroxyhepta-2,4-diene-1,7-dioate isomerase, encoded by k141_164_12.
- 2-Oxohept-3-ene-1,7-dioate + H2O -> 2,4-Dihydroxyhept-2-enedioate in the cytosol. 2-oxo-hept-3-ene-1,7-dioate hydratase (EC 4.2.1.-), no gene assigned.

Sulfite metabolism
- Mercaptopyruvate + Sulfite -> Pyruvate + Thiosulfate in the cytosol. 3-Mercaptopyruvate:Cyanide Sulfurtransferase, no gene assigned.

Aromatic Compounds Degradation, Toluene Pathway
- 4-Hydroxy-2-oxohexanoic acid -> Propanal + Pyruvate in the cytosol. 4-hydroxy-2-oxopentanoate aldolase(p-xylene) (EC 4.1.2.n4, 4.1.3.39, 4.1.3.43), no gene assigned.

Citrate cycle (TCA cycle)
- Isocitrate + NAD+ <-> 2-Oxoglutarate + CO2 + NADH in the cytosol. Isocitrate dehydrogenase (NAD) (EC 1.1.1.286, 1.1.1.41), encoded by k141_296_66.

Fatty acid elongation
- Acetyl-CoA + 20 H+ + 7 Malonyl CoA + 14 NADPH -> 7 CO2 + 8 CoA + 6 H2O + Hexadecanoate (n-C16:0) + 14 NADP+ in the cytosol. B-ketoacyl synthetase (palmitate, n-C16:0) (EC 2.3.1.41, 2.3.1.85), encoded by (k141_135_31 and k141_164_59) or (k141_135_31 and k141_148_25 and k141_270_51) or (k141_135_31 and k141_148_25 and k141_164_59 and k141_270_51 and k141_441_6).

Channel-type facilitator
- H+ [extracellular space] + Potassium [cytosol] -> H+ [cytosol] + Potassium [extracellular space]. Potassium transport out via proton antiport, encoded by k141_61_152.
- Zinc [extracellular space] -> Zinc [cytosol]. Cation Diffusion Facilitator (Cdf) Tcdb:2.A.4.2.3, encoded by k141_135_89 or k141_355_28 or k141_97_7.

L-alpha-aminoadipic acid (L-AAA) biosynthesis
- 2-Oxoglutarate + L-Lysine <-> L 2 Aminoadipate 6 semialdehyde + L-Glutamate in the cytosol. R00457, no gene assigned.

Laminarine Metabolism
- H2O + Laminaribiose -> 2 D-Glucose in the cytosol. Laminaribiase, encoded by k141_58_14 or k141_83_71.

Membrane Metabolism
- ATP + (R)-3-Hydroxybutanoate + 2 L-Lysine + 2 NADP+ + 3.5 O2 + Octanoyl-CoA (n-C8:0CoA) + Salicylate + L-Serine -> ADP + Carboxymycobactin T (R=8 carbon, final carbon is carboxyl group) + CO2 + CoA + 5 H2O + 2 H+ + 2 NADPH + Phosphate in the cytosol. MCBTS3, encoded by k141_270_51.

Cofactor and Prosthetic Group Biosynthesis, Terpenoid backbone biosynthesis
- 2-C-methyl-D-erythritol 4-phosphate + CTP + H+ -> 4-(cytidine 5'-diphospho)-2-C-methyl-D-erythritol + Diphosphate in the cytosol. 2-C-methyl-D-erythritol 4-phosphate cytidylyltransferase, encoded by k141_330_91 or k141_417_9.

Cell Wall/Membrane/Envelope Metabolism
- H2O + 1D-myo-Inositol 1-phosphate -> Myo-Inositol + Phosphate in the cytosol. Myo-inositol 1-phosphatase, encoded by k141_104_26.
- Phosphoenolpyruvate + UDP-N-acetyl-D-glucosamine -> Phosphate + UDP-N-acetyl-3-O-(1-carboxyvinyl)-D-glucosamine in the cytosol. UDP-N-acetylglucosamine 1-carboxyvinyltransferase, encoded by k141_409_45.

Cofactor biosynthesis: Folate biosynthesis
- 2 H+ + 5,10-Methylenetetrahydrofolate + NADPH -> 5-Methyltetrahydrofolate + NADP+ in the cytosol. 5, 10 methylenetetrahydrofolate reductase NADPH (EC 1.5.1.20), encoded by k141_174_4 or k141_83_157.

Respiratory chain
- 3 H+ [cytosol] + Menaquinone 6 [cytosol] + NADPH [cytosol] -> 2 H+ [extracellular space] + Menaquinol 6 [cytosol] + NADP+ [cytosol]. NDH 1, encoded by k141_61_145 and k141_61_146 and k141_61_148 and k141_61_152 and k141_61_154 and k141_83_100.

Other
- H+ + Ammonia <-> Ammonium in the cytosol. Ammomnium proton dissociation, spontaneous (no gene).

Biomass and maintenance functions
- ATP + H2O -> ADP + H+ + Phosphate in the cytosol. Nucleoside-triphosphatase (ATP) (EC 3.6.1.15, 3.6.1.3, 3.6.1.5, 3.6.1.8, 3.6.3.1, 3.6.3.10, 3.6.3.11, 3.6.3.12, 3.6.3.14, 3.6.3.15, 3.6.3.16, 3.6.3.17, 3.6.3.18, 3.6.3.19, 3.6.3.2, 3.6.3.20, 3.6.3.21, 3.6.3.22, 3.6.3.23, 3.6.3.24, 3.6.3.25, 3.6.3.26, 3.6.3.27, 3.6.3.28, 3.6.3.29, 3.6.3.3, 3.6.3.30, 3.6.3.31, 3.6.3.32, 3.6.3.33, 3.6.3.34, 3.6.3.35, 3.6.3.36, 3.6.3.37, 3.6.3.38, 3.6.3.39, 3.6.3.4, 3.6.3.40, 3.6.3.41, 3.6.3.42, 3.6.3.43, 3.6.3.44, 3.6.3.46, 3.6.3.47, 3.6.3.48, 3.6.3.49, 3.6.3.5, 3.6.3.50, 3.6.3.51, 3.6.3.52, 3.6.3.53, 3.6.3.54, 3.6.3.6, 3.6.3.7, 3.6.3.8, 3.6.3.9, 3.6.4.1, 3.6.4.10, 3.6.4.11, 3.6.4.12, 3.6.4.13, 3.6.4.2, 3.6.4.3, 3.6.4.4, 3.6.4.5, 3.6.4.6, 3.6.4.7, 3.6.4.8, 3.6.4.9), encoded by k141_112_82 or k141_68_54.
- ATP + H2O -> ADP + H+ + Phosphate in the cytosol. ATP maintenance requirement (EC 3.6.1.15, 3.6.1.3, 3.6.1.5), no gene assigned.

Aromatic Acid Breakdown
- 5-Carboxy-2-oxohept-3-enedioate + H+ -> 2-Hydroxyhepta-2-4-dienedioate + CO2 in the cytosol. OPET decarboxylase, encoded by k141_164_12.

Gluconeogenesis
- H+ + Lipoamide + Pyruvate -> S-Acetyldihydrolipoamide + CO2 in the cytosol. Pyruvate dehydrogenase (lipoamide) (EC 1.2.4.1), encoded by k141_52_29.
- S-Acetyldihydrolipoamide + CoA <-> Acetyl-CoA + Dihydrolipoamide in the cytosol. Pyruvate dehydrogenase (dihydrolipoamide) reversible (EC 2.3.1.12, 2.3.1.168), encoded by k141_52_29.

Phenylalanine metabolism
- H2O + O2 + Phenethylamine -> Hydrogen peroxide + Ammonium + Phenylacetaldehyde in the cytosol. Phenethylamine oxidase (EC 1.4.3.21, 1.4.3.22, 1.4.3.4, 1.4.3.6), no gene assigned.

Aromatic Compounds Degradation, Phenylacetyl CoA Catabolom
- Phenylethyl alcohol + Pyrroloquinoline-quinone + H+ -> Phenylacetaldehyde + Reduced pyrroloquinoline-quinone in the periplasm. PhenylethylalcoholPQQ oxidoreductase, no gene assigned.

Inorganic polyphosphates metabolism
- 47 GDP + Polyphosphate 50 -> 47 GTP + Inorganic triphosphate in the cytosol. Polyphosphate utilization  GDP dependent, encoded by k141_179_39.
- 47 ATP + Inorganic triphosphate <-> 47 ADP + Polyphosphate 50 in the cytosol. Polyphosphate kinase  PolyP synthesis, encoded by k141_179_39.

CoA Biosynthesis
- D-4'-Phosphopantothenate + ATP + L-Cysteine -> N-((R)-4-Phosphopantothenoyl)-L-cysteine + AMP + H+ + Diphosphate in the cytosol. 4'-Phosphopantothenate:L-cysteine ligase (EC 6.3.2.5), encoded by k141_200_6.

Translation
- Alpha-D-Ribose 5-phosphate + Uracil -> H2O + Pseudouridine 5 phosphate in the cytosol. Pseudouridylate synthase, encoded by k141_148_90.

Vitamin B6 metabolism
- O2 + Pyridoxine -> Hydrogen peroxide + Pyridoxal in the cytosol. Pyridoxine oxidase (EC 1.1.3.12, 1.4.3.5), encoded by k141_118_37.

Pyridoxine Metabolism
- 2 Hydrogen peroxide + Pyridoxamine -> 2 H2O + Ammonium + 0.5 O2 + Pyridoxal in the cytosol. Pyridoxal oxidase (EC 1.4.3.5), encoded by k141_118_37.

Raffinose Metabolism
- H2O + Raffinose -> D-Fructose + Melibiose in the cytosol. Raffinose hydrolyzing enzyme (EC 3.2.1.26), encoded by k141_114_27 or k141_414_5.

Glycogen and sucrose metabolism
- D-Fructose 6-phosphate + UDPglucose -> H+ + Sucrose 6-phosphate + UDP in the cytosol. Sucrose phosphate synthase (EC 2.4.1.14), encoded by k141_108_205.

FUM transport
- Fumarate [extracellular space] + Succinate [cytosol] <-> Fumarate [cytosol] + Succinate [extracellular space]. Succinate:fumarate antiporter, encoded by k141_449_14.

Thiamin Biosynthesis
- L-Cysteine + 1-deoxy-D-xylulose + L-Tyrosine -> 4-Hydroxy-benzyl alcohol + 4-Methyl-5-(2-hydroxyethyl)-thiazole + CO2 + H2O + 2 H+ + Ammonium + Pyruvate in the cytosol. THZSN, encoded by k141_169_32.

Tryptophan metabolism
- 2-Oxoglutarate + L-Tryptophan <-> L-Glutamate + Indolepyruvate in the cytosol. Tryptophan transaminase (EC 2.6.1.27), encoded by k141_135_49 or k141_377_15 or k141_39_6 or k141_417_22.

Aminosugar metabolism
- H2O + UDP-N-acetyl-D-glucosamine <-> N-Acetyl-D-mannosamine + H+ + UDP in the cytosol. UDP-N-acetyl-D-glucosamine 2-epimerase (Hydrolysis) (EC 3.2.1.183, 5.1.3.14, 5.1.3.7), encoded by k141_108_14 or k141_108_228 or k141_129_17 or k141_330_24.
- UDP-N-acetyl-D-glucosamine <-> UDP-N-acetyl-D-galactosamine in the cytosol. UDP-N-acetylglucosamine 4-epimerase (EC 5.1.3.2, 5.1.3.7), encoded by k141_108_14 or k141_330_85 or k141_412_11.